One subsystem of Gut microbiome atlas model msp_1155, a genome-scale metabolic model of Bifidobacterium angulatum (metagenomic species pangenome msp_1155): 11 reactions.
The model file names no subsystems; reactions are grouped by the subsystem or pathway that their identifiers have in BiGG, VMH, KEGG or MetaCyc, so a group may be only a fragment of its pathway.

reaction | equation | compartment | EC | gene rule | PMID
Acetyl-CoA:acetyl-CoA C-acetyltransferase | CoA + Acetoacetyl-CoA -> 2 Acetyl-CoA | cytosol | 2.3.1.16, 2.3.1.9 | - | -
Palmitoyl-CoA:oxygen 2-oxidoreductase | FADH2 + (2E)-Hexadecenoyl-CoA -> FAD + Palmitoyl-CoA | cytosol | 1.3.3.6, 1.3.99.3, 1.3.99.13, 1.3.99.- | - | -
(S)-3-Hydroxybutanoyl-CoA hydro-lyase | (S)-3-Hydroxybutyryl-CoA <-> H2O + Crotonyl-CoA | cytosol | 4.2.1.17 | - | -
Butanoyl-CoA:oxygen 2-oxidoreductase | Crotonyl-CoA + FADH2 -> FAD + Butyryl-CoA | cytosol | 1.3.3.6, 1.3.99.2, 1.3.99.3, 1.3.99.- | - | -
Octanoyl-CoA:oxygen 2-oxidoreductase | FADH2 + (2E)-Octenoyl-CoA -> FAD + Octanoyl-CoA | cytosol | 1.3.3.6, 1.3.99.3, 1.3.99.13, 1.3.99.- | - | -
Lauroyl-CoA:(acceptor) 2,3-oxidoreductase | FADH2 + (2E)-Dodecenoyl-CoA -> FAD + Lauroyl-CoA | cytosol | 1.3.3.6, 1.3.99.3, 1.3.99.13, 1.3.99.- | - | -
Tetradecanoyl-CoA:(acceptor) 2,3-oxidoreductase | FADH2 + (2E)-Tetradecenoyl-CoA -> FAD + Myristoyl-CoA | cytosol | 1.3.3.6, 1.3.99.3, 1.3.99.13, 1.3.99.- | - | -
Hexanoyl-CoA:(acceptor) 2,3-oxidoreductase | FADH2 + (2E)-Hexenoyl-CoA -> FAD + Hexanoyl-CoA | cytosol | 1.3.3.6, 1.3.99.2, 1.3.99.3, 1.3.99.13, 1.3.99.- | - | -
Decanoyl-CoA:(acceptor) 2,3-oxidoreductase | FADH2 + (2E)-Decenoyl-CoA -> FAD + Decanoyl-CoA | cytosol | 1.3.3.6, 1.3.99.3, 1.3.99.13, 1.3.99.- | - | -
primary_alcohol:NAD+ oxidoreductase | NADH + H+ + RCHO -> NAD + 1-Alcohol | cytosol | 1.1.1.1, 1.1.1.71 | - | -
Rubredoxin:NAD+ oxidoreductase | NAD + Reduced rubredoxin <-> NADH + H+ + Oxidized rubredoxin | cytosol | 1.18.1.1, 1.18.1.4 | - | -

Subsystem: Fatty Acid Degradation